Glyoxylate and dicarboxylate metabolism in Prauserella marina
Subsystem of KBase model GCF_002240355.1, a genome-scale metabolic model of Prauserella marina. It holds 17 reactions and 39 genes.
The model file names no subsystems; reactions are grouped by the subsystem or pathway that their identifiers have in BiGG, VMH, KEGG or MetaCyc, so a group may be only a fragment of its pathway.

reaction | equation | compartment | EC | gene rule | PMID
(3R)-3-Hydroxybutanoyl-CoA hydro-lyase | (R)-3-Hydroxybutanoyl-CoA <=> H2O + Crotonyl-CoA | cytosol | 4.2.1.55 | BAY61_RS12445 | -
(R)-Glycerate:NAD+ oxidoreductase | NAD + Glycerate <=> NADH + H+ + Tartronate semialdehyde | cytosol | 1.1.1.60 | BAY61_RS20205 and BAY61_RS20215 and BAY61_RS15845 and BAY61_RS06870 | -
hydroxypyruvate aldose-ketose-isomerase | Hydroxypyruvate <=> Tartronate semialdehyde | cytosol | 5.3.1.22 | BAY61_RS06875 | -
(R)-Glycerate:NADP+ oxidoreductase | NADP + Glycerate <=> NADPH + H+ + Tartronate semialdehyde | cytosol | 1.1.1.60 | BAY61_RS20205 and BAY61_RS20215 and BAY61_RS15845 and BAY61_RS06870 | -
isocitrate glyoxylate-lyase (succinate-forming) | Isocitrate <=> Succinate + Glyoxalate | cytosol | 4.1.3.1 | BAY61_RS24260 | -
aldehyde dehydrogenase (glyoxylate, NAD) | H2O + NAD + Glyoxalate <=> NADH + 2 H+ + Oxalate | cytosol | - | BAY61_RS10855 and BAY61_RS24780 and BAY61_RS04615 and BAY61_RS17995 and BAY61_RS30800 and BAY61_RS12595 and BAY61_RS23555 and BAY61_RS13435 and BAY61_RS03550 and BAY61_RS03555 | -
glyoxylate carboxy-lyase (dimerizing; tartronate-semialdehyde-forming) | 2 Glyoxalate + H+ => CO2 + Tartronate semialdehyde | cytosol | 4.1.1.47 | BAY61_RS06865 | -
4-hydroxy-2-oxoglutarate glyoxylate-lyase (pyruvate-forming) | 4-Hydroxy-2-oxoglutarate <=> Pyruvate + Glyoxalate | cytosol | 4.1.3.16, 4.1.3.42 | BAY61_RS13585 and BAY61_RS16555 and BAY61_RS18945 and BAY61_RS23875 | -
(3S)-3-carboxy-3-hydroxypropanoyl-CoA glyoxylate-lyase (acetyl-CoA-forming) | Malyl-CoA <=> Acetyl-CoA + Glyoxalate | cytosol | 4.1.3.24 | BAY61_RS00320 | -
(R)-3-Hydroxybutanoyl-CoA:NADP+ oxidoreductase | NADP + (R)-3-Hydroxybutanoyl-CoA <=> NADPH + H+ + Acetoacetyl-CoA | cytosol | 1.1.1.36 | BAY61_RS07750 | -
hydrogen-peroxide:hydrogen-peroxide oxidoreductase | 2 H2O2 => 2 H2O + O2 | cytosol | 1.11.1.21, 1.11.1.6 | BAY61_RS22270 and BAY61_RS18350 and BAY61_RS29520 and BAY61_RS16805 | -
tartrate dehydrogenase | NAD + Tartrate <=> NADH + H+ + Oxaloglycolate | cytosol | 1.1.1.93 | BAY61_RS25900 | -
meso-Tartaric acid:NAD+ oxidoreductase | NAD + meso-Tartrate <=> NADH + H+ + Oxaloglycolate | cytosol | 1.1.1.93 | BAY61_RS25900 | -
10-Formyltetrahydrofolate amidohydrolase | H2O + 10-Formyltetrahydrofolate => Formate + H+ + Tetrahydrofolate | cytosol | 3.5.1.10 | BAY61_RS01850 | -
Formate:NAD+ oxidoreductase | NAD + Formate => NADH + CO2 | cytosol | 1.17.1.9, 1.2.1.2 | BAY61_RS08805 or BAY61_RS15055 or BAY61_RS15060 or BAY61_RS24935 or BAY61_RS15000 or BAY61_RS08795 | -
glycolaldehyde:NAD+ oxidoreductase | H2O + NAD + Glycolaldehyde => NADH + 2 H+ + Glycolate | cytosol | 1.2.1.21 | - | -
Glycolate:oxygen 2-oxidoreductase | O2 + Glycolate => H2O2 + Glyoxalate | cytosol | 1.1.3.15 | BAY61_RS01605 and BAY61_RS30980 and BAY61_RS25920 | -